AGORA2 Streptococcus pneumoniae SP9 BS68: Peptide metabolism
Organism: Streptococcus pneumoniae SP9 BS68
18 reactions and 2 genes.

1. Hydrolysis of L-alanyl-L-aspartate (ALAASP1c), EC 3.4.11.23
   L-alanyl-L-aspartate + H2O <=> L-alanine + L-aspartate  (cytosol)
   Genes: CGSSP9BS68_RS21020 or CGSSP9BS68_RS16130
   MetaNetX MNXR63966

2. Hydrolysis of L-alanyl-L-glutamine (ALAGLN1c), EC 3.4.11.23
   L-alanyl-L-glutamine + H2O <=> L-alanine + L-glutamine  (cytosol)
   Genes: CGSSP9BS68_RS21020 or CGSSP9BS68_RS16130
   MetaNetX MNXR63967

3. Hydrolysis of L-alanyl-L-glutamate (ALAGLU1c), EC 3.4.11.23
   L-alanyl-L-glutamate + H2O <=> L-alanine + L-glutamate  (cytosol)
   Genes: CGSSP9BS68_RS21020 or CGSSP9BS68_RS16130
   MetaNetX MNXR46338

4. Hydrolysis of L-alanylglycine (ALAGLY1c), EC 3.4.11.23
   L-alanylglycine + H2O <=> L-alanine + Glycine  (cytosol)
   Genes: CGSSP9BS68_RS21020 or CGSSP9BS68_RS16130
   MetaNetX MNXR63968

5. Hydrolysis of L-alanyl-L-histidine (ALAHIS1c), EC 3.4.11.23
   L-alanyl-L-histidine + H2O <=> L-alanine + L-histidine  (cytosol)
   Genes: CGSSP9BS68_RS21020 or CGSSP9BS68_RS16130
   MetaNetX MNXR63969

6. Hydrolysis of L-alanyl-L-leucine (ALALEU1c), EC 3.4.11.23
   L-alanyl-L-leucine + H2O <=> L-alanine + L-leucine  (cytosol)
   Genes: CGSSP9BS68_RS21020 or CGSSP9BS68_RS16130
   MetaNetX MNXR14387

7. Hydrolysis of L-alanyl-L-threonine (ALATHR1c), EC 3.4.11.23
   L-alanyl-L-threonine + H2O <=> L-alanine + L-threonine  (cytosol)
   Genes: CGSSP9BS68_RS21020 or CGSSP9BS68_RS16130
   MetaNetX MNXR80879

8. Hydrolysis of L-methionyl-L-alanine (METALA1c), EC 3.4.11.23
   H2O + L-methionyl-L-alanine <=> L-alanine + L-methionine  (cytosol)
   Genes: CGSSP9BS68_RS21020 or CGSSP9BS68_RS16130
   MetaNetX MNXR80876

9. Hydrolysis of Glycyl-L-methionine (GLYMET1c), EC 3.4.11.23
   Glycyl-L-methionine + H2O <=> Glycine + L-methionine  (cytosol)
   Genes: CGSSP9BS68_RS21020 or CGSSP9BS68_RS16130
   MetaNetX MNXR63965

10. Hydrolysis of Glycyl-L-asparagine (GLYASN1c), EC 3.4.11.23
   Glycyl-L-asparagine + H2O <=> L-asparagine + Glycine  (cytosol)
   Genes: CGSSP9BS68_RS21020 or CGSSP9BS68_RS16130
   MetaNetX MNXR63971

11. Hydrolysis of Glycyl-L-aspartate (GLYASP1c), EC 3.4.11.23
   Glycyl-L-aspartate + H2O <=> L-aspartate + Glycine  (cytosol)
   Genes: CGSSP9BS68_RS21020 or CGSSP9BS68_RS16130
   MetaNetX MNXR63975

12. Hydrolysis of Glycyl-L-glutamine (GLYGLN1c), EC 3.4.11.23
   Glycyl-L-glutamine + H2O <=> L-glutamine + Glycine  (cytosol)
   Genes: CGSSP9BS68_RS21020 or CGSSP9BS68_RS16130
   MetaNetX MNXR63972

13. Hydrolysis of Glycyl-L-glutamate (GLYGLU1c), EC 3.4.11.23
   Glycyl-L-glutamate + H2O <=> L-glutamate + Glycine  (cytosol)
   Genes: CGSSP9BS68_RS21020 or CGSSP9BS68_RS16130
   MetaNetX MNXR63973

14. Hydrolysis of Glycylleucine (GLYLEUHYDROc), EC 3.4.11.2
   Glycylleucine + H2O <=> Glycine + L-leucine  (cytosol)
   Genes: CGSSP9BS68_RS21020 or CGSSP9BS68_RS16130
   MetaNetX MNXR100349

15. Hydrolysis of Glycylphenylalanine (GLYPHEHYc), EC 3.4.11.2
   Glycylphenylalanine + H2O <=> Glycine + L-phenylalanine  (cytosol)
   Genes: CGSSP9BS68_RS21020 or CGSSP9BS68_RS16130
   MetaNetX MNXR100357

16. Hydrolysis of Prolylglycine (GLYPROPRO1c), EC 3.4.13.18
   Glycylproline + H2O <=> Glycine + L-proline  (cytosol)
   Genes: CGSSP9BS68_RS21020 or CGSSP9BS68_RS16130
   MetaNetX MNXR100360

17. Hydrolysis of Glycyl-L-tyrosine (GLYTYR1c), EC 3.4.11.23
   Glycyl-L-tyrosine + H2O <=> Glycine + L-tyrosine  (cytosol)
   Genes: CGSSP9BS68_RS21020 or CGSSP9BS68_RS16130
   MetaNetX MNXR29607

18. Gly-Cys aminopeptidase (AMPTASEGC)
   Gly-Cys + H2O => L-cysteine + Glycine  (cytosol)
   Genes: CGSSP9BS68_RS21020 or CGSSP9BS68_RS16130
   MetaNetX MNXR29604

Genes: CGSSP9BS68_RS21020, CGSSP9BS68_RS16130